cyanophycin metabolism in Clostridium chauvoei
Subsystem of 46867.0 (lanl/friendlyNets), a genome-scale metabolic model of Clostridium chauvoei. It holds 4 reactions and 2 genes.
The model file names no subsystems; reactions are grouped by the subsystem or pathway that their identifiers have in BiGG, VMH, KEGG or MetaCyc, so a group may be only a fragment of its pathway.

- [L-4-(L-arginin-2-N-yl)aspartate]3 + ATP + L-Aspartate <=> cyanophycin primer-L-aspartate + ADP + Phosphate + H+ in the cytosol. rxn46365_c0 (EC 6.3.2.29), encoded by cphA.
- ATP + L-Arginine + cyanophycin primer-L-aspartate <=> ADP + Phosphate + [L-4-(L-arginin-2-N-yl)aspartic acid]n in the cytosol. rxn46344_c0 (EC 6.3.2.30), encoded by cphA.
- [L-4-(L-arginin-2-N-yl)aspartic acid]n + ATP + L-Aspartate <=> Cyanophycin-aspartate + ADP + Phosphate in the cytosol. CphA (ambiguous) (EC 6.3.2.29), encoded by cphA.
- H2O + [L-4-(L-arginin-2-N-yl)aspartic acid]n <=> (2S)-2-{[(3S)-3-azaniumyl-3-carboxylatopropanoyl]amino}-5-{[azaniumyl(imino)methyl]amino}pentanoate in the cytosol. rxn42177_c0 (EC 3.4.15.6), encoded by BTM20_RS12220.

Genes: cphA, BTM20_RS12220